De Novo Triacylglycerol Biosynthesis TG(16:0/16:0/18:1(11Z)) (SMP0089137, PW090156)

Organism: Rattus norvegicus
Category: Metabolic

Description:
A triglyceride (TG, triacylglycerol, TAG, or triacylglyceride) is an ester derived from glycerol and three fatty acids. Triglycerides are the main constituents of body fat in humans and other animals, as well as vegetable fat. They are also present in the blood to enable the bidirectional transference of adipose fat and blood glucose from the liver, and are a major component of human skin oils (Wikipedia). De novo biosynthesis of triglycerides is also known as the phosphatidic acid pathway, and it is mainly associated with the liver and adipose tissue. All membrane-localized enzymes are coloured dark green in the image. First, dihydroxyacetone phosphate (or glycerone phosphate) from glycolysis is used by the cytosolic enzyme glycerol-3-phosphate dehydrogenase [NAD(+)] to synthesize sn-glycerol 3-phosphate. Second, the mitochondrial outer membrane enzyme glycerol-3-phosphate acyltransferase esterifies an acyl-group to the sn-1 position of sn-glycerol 3-phosphate to form 1-acyl-sn-glycerol 3-phosphate (lysophosphatidic acid or LPA). The next three steps are localized to the endoplasmic reticulum membrane. The enzyme 1-acyl-sn-glycerol-3-phosphate acyltransferase converts LPA into phosphatidic acid (1,2-diacyl-sn-glycerol 3-phosphate) by esterifying an acyl-group to the sn-2 position of the glycerol backbone. Next, magnesium-dependent phosphatidate phosphatase catalyzes the conversion of phosphatidic acid into diacylglycerol. Last, the enzyme diacylglycerol O-acyltransferase synthesizes triacylglycerol from diacylglycerol and a fatty acyl-CoA.

Reactions and transport:
1. NADH + Dihydroxyacetone phosphate + Hydrogen Ion => NAD + Glycerol 3-phosphate; enzyme: Glycerol-3-phosphate dehydrogenase [NAD(+)], cytoplasmic (Gpd1l)
2. Palmityl-CoA + Glycerol 3-phosphate => Coenzyme A + LPA(16:0/0:0); enzyme: Glycerol-3-phosphate acyltransferase 2, mitochondrial (Gpat2)
3. Transport: LPA(16:0/0:0) [Mitochondrial Outer Membrane] => LPA(16:0/0:0) [Endoplasmic Reticulum Membrane]
4. Palmityl-CoA + LPA(16:0/0:0) => Coenzyme A + PA(16:0/16:0); enzyme: 1-acylglycerol-3-phosphate O-acyltransferase 1
5. Water + PA(16:0/16:0) => DG(16:0/16:0/0:0) + Phosphate; enzyme: Lipin 2
6. DG(16:0/16:0/0:0) + cis-Vaccenoyl-CoA => TG(16:0/16:0/18:1(11Z))[iso3] + Coenzyme A; enzyme: Diacylglycerol O-acyltransferase (Dgat1)

Linked pathways:
Glycolysis via Dihydroxyacetone phosphate

Proteins:
Glycerol-3-phosphate dehydrogenase [NAD(+)] (Gpd1l, D3ZAP9); Glycerol-3-phosphate acyltransferase 2, mitochondrial (Gpat2, D3ZI76); 1-acylglycerol-3-phosphate O-acyltransferase 1; Lipin 2; Diacylglycerol O-acyltransferase 1 (Dgat1, Q9ERM3)

Metabolites:
Coenzyme A; DG(16:0/16:0/0:0); Dihydroxyacetone phosphate; Glycerol 3-phosphate; Hydrogen Ion; LPA(16:0/0:0); NAD; NADH; PA(16:0/16:0); Palmityl-CoA; Phosphate; TG(16:0/16:0/18:1(11Z))[iso3]; Water; cis-Vaccenoyl-CoA